gel_base_model (margu2/iGEL604-GEM): genome-scale metabolic model of an organism or community that the file does not name
File gel_base_model.mat in the GitHub repository margu2/iGEL604-GEM.
Automatically generated from KEGG database

The model has 1411 reactions, 1498 metabolites and 540 genes. Metabolites by compartment: system 1498.

Subsystems (reactions, genes):
- Reactions with no subsystem: 127, 108
- Purine metabolism: 76, 47
- Pyrimidine metabolism: 66, 30
- Porphyrin and chlorophyll metabolism: 47, 31
- Fatty acid biosynthesis: 46, 16
- Cysteine and methionine metabolism: 44, 30
- Arginine and proline metabolism: 42, 21
- Amino sugar and nucleotide sugar metabolism: 39, 27
- Valine, leucine and isoleucine degradation: 37, 29
- Glyoxylate and dicarboxylate metabolism: 36, 42
- Pentose phosphate pathway: 36, 27
- Pyruvate metabolism: 35, 42
- Methane metabolism: 35, 33
- Glycine, serine and threonine metabolism: 34, 30
- Glycolysis / Gluconeogenesis: 33, 37
- Fatty acid degradation: 33, 12
- Carbon fixation pathways in prokaryotes: 32, 38
- Butanoate metabolism: 32, 32
- Propanoate metabolism: 32, 41
- Alanine, aspartate and glutamate metabolism: 28, 27
- Folate biosynthesis: 25, 17
- Phenylalanine, tyrosine and tryptophan biosynthesis: 25, 20
- Benzoate degradation: 24, 21
- Fructose and mannose metabolism: 24, 19
- Aminoacyl-tRNA biosynthesis: 24, 21
- Valine, leucine and isoleucine biosynthesis: 23, 11
- Starch and sucrose metabolism: 23, 18
- Terpenoid backbone biosynthesis: 22, 13
- Lysine biosynthesis: 21, 17
- Galactose metabolism: 21, 18
- Tyrosine metabolism: 20, 10
- Citrate cycle (TCA cycle): 19, 23
- Nicotinate and nicotinamide metabolism: 19, 15
- One carbon pool by folate: 19, 9
- Thiamine metabolism: 18, 12
- Aminobenzoate degradation: 18, 14
- Fatty acid elongation: 18, 5
- Arginine biosynthesis: 17, 22
- Carbon fixation in photosynthetic organisms: 17, 14
- Pentose and glucuronate interconversions: 17, 13
- Sulfur metabolism: 17, 15
- Biotin metabolism: 17, 10
- Glycerolipid metabolism: 16, 14
- Lysine degradation: 15, 16
- Pantothenate and CoA biosynthesis: 14, 13
- Phenylalanine metabolism: 14, 16
- Peptidoglycan biosynthesis: 14, 9
- Glycerophospholipid metabolism: 14, 11
- Histidine metabolism: 13, 12
- beta-Alanine metabolism: 12, 12
- Selenocompound metabolism: 12, 11
- Biosynthesis of type II polyketide backbone: 12, 2
- Drug metabolism - other enzymes: 12, 8
- Nitrogen metabolism: 11, 12
- Riboflavin metabolism: 11, 7
- Inositol phosphate metabolism: 11, 7
- Ubiquinone and other terpenoid-quinone biosynthesis: 11, 11
- Polyketide sugar unit biosynthesis: 11, 6
- Geraniol degradation: 11, 8
- Glutathione metabolism: 10, 8
- Tryptophan metabolism: 10, 12
- Biosynthesis of secondary metabolites - other antibiotics: 10, 10
- Glucosinolate biosynthesis: 10, 3
- Toluene degradation: 10, 6
- Steroid hormone biosynthesis: 10, 1
- D-Glutamine and D-glutamate metabolism: 8, 10
- Ascorbate and aldarate metabolism: 7, 6
- Xylene degradation: 7, 3
- Taurine and hypotaurine metabolism: 7, 8
- Cyanoamino acid metabolism: 7, 3
- Phenylpropanoid biosynthesis: 7, 2
- Biosynthesis of secondary metabolites - unclassified: 7, 5
- C5-Branched dibasic acid metabolism: 6, 8
- Monobactam biosynthesis: 6, 7
- Chloroalkane and chloroalkene degradation: 6, 4
- Steroid degradation: 6, 3
- Drug metabolism - cytochrome P450: 6, 2
- Streptomycin biosynthesis: 5, 6
- Vitamin B6 metabolism: 5, 6
- Caprolactam degradation: 5, 5
- Tropane, piperidine and pyridine alkaloid biosynthesis: 4, 6
- Novobiocin biosynthesis: 4, 7
- Phosphonate and phosphinate metabolism: 4, 3
- Biosynthesis of type II polyketide products: 4, 3
- Acarbose and validamycin biosynthesis: 4, 2
- Monoterpenoid biosynthesis: 4, 2
- Synthesis and degradation of ketone bodies: 3, 5
- Carbapenem biosynthesis: 3, 3
- D-Alanine metabolism: 3, 3
- Styrene degradation: 3, 2
- Furfural degradation: 3, 3
- Biosynthesis of vancomycin group antibiotics: 3, 3
- Prodigiosin biosynthesis: 3, 7
- alpha-Linolenic acid metabolism: 3, 1
- Nitrotoluene degradation: 3, 2
- Atrazine degradation: 2, 4
- Phenazine biosynthesis: 2, 4
- Biosynthesis of siderophore group nonribosomal peptides: 2, 3
- D-Arginine and D-ornithine metabolism: 2, 1
- Chlorocyclohexane and chlorobenzene degradation: 2, 2
- Tetracycline biosynthesis: 2, 2
- Naphthalene degradation: 2, 3
- Metabolism of xenobiotics by cytochrome P450: 2, 2
- Lipoic acid metabolism: 2, 1
- Primary bile acid biosynthesis: 2, 1
- Lipoarabinomannan (LAM) biosynthesis: 2, 1
- Dioxin degradation: 1, 1
- Neomycin, kanamycin and gentamicin biosynthesis: 1, 1
- Isoquinoline alkaloid biosynthesis: 1, 3
- Aflatoxin biosynthesis: 1, 6
- Zeatin biosynthesis: 1, 1
- Retinol metabolism: 1, 1
- Benzoxazinoid biosynthesis: 1, 2
- Mannose type O-glycan biosynthesis: 1, 1
- Lipopolysaccharide biosynthesis: 1, 1
- Ethylbenzene degradation: 1, 1
- Polycyclic aromatic hydrocarbon degradation: 1, 1
- Limonene and pinene degradation: 1, 1
- Biosynthesis of ansamycins: 1, 1
- Fluorobenzoate degradation: 1, 1
- Insect hormone biosynthesis: 1, 1
- Caffeine metabolism: 1, 1
- Biosynthesis of enediyne antibiotics: 1, 1